A KEGG organism pathway
Organism: Enterobacter hormaechei subsp. hoffmannii ECNIH3 (Prokaryotes > Bacteria > Enterobacteria > Enterobacter)
Genes are placed on KEGG's reference pathway by orthology. The organism may not use every step.

## Reactions
- 3-Chloro-2-methyldienelactone => 3-Chloro-2-methylmaleylacetate. 3-Chloro-2-methyldienelactone + H2O <=> 3-Chloro-2-methylmaleylacetate (R09220, EC 3.1.1.45). Catalysed by carboxymethylenebutenolidase: ECNIH3_01180, ECNIH3_18280.
- 2-Chloro-5-methyl-cis-dienelactone => 2-Chloro-5-methylmaleylacetate. 2-Chloro-5-methyl-cis-dienelactone + H2O <=> 2-Chloro-5-methylmaleylacetate (R09222, EC 3.1.1.45). Catalysed by carboxymethylenebutenolidase: ECNIH3_01180, ECNIH3_18280.

Name of this pathway: Toluene degradation - Enterobacter hormaechei subsp. hoffmannii ECNIH3
KEGG pathway ecla00623
Class: Metabolism > Xenobiotics biodegradation and metabolism
